One subsystem of Path2Models BMID000000140967, a genome-scale metabolic model of Thermaerobacter marianensis (strain ATCC 700841 / DSM 12885 / JCM 10246 / 7p75a): 17 reactions and 24 genes.
The model assigns no subsystems; reactions are grouped by the KEGG pathway of their KEGG reaction, so a group may be only a fragment of its pathway. Arrows are two-way because the pipeline did not curate directions.

reaction | equation | compartment | EC | gene rule | PMID
L-Glutamate:ammonia ligase (ADP-forming) | H(+) + L-glutamine zwitterion + ADP + phosphate ⇌ NH4(+) + ATP + L-glutamate | intracellular | 6.3.1.2 | Tmar_0624 or Tmar_1908 or MetaCyc_GHKT_484_MONOMER or MetaCyc_GHKT_654_MONOMER or MetaCyc_GHKT_1947_MONOMER | -
L-glutamate:NAD+ oxidoreductase (deaminating) | H2O + NAD(+) + L-glutamate ⇌ H(+) + NADH(2-) + NH4(+) + 2-oxoglutarate | intracellular | 1.4.1.2, 1.4.1.3, 1.4.1.4 | Tmar_1292 or Tmar_0353 or MetaCyc_GHKT_891_MONOMER or MetaCyc_GHKT_1331_MONOMER | -
L-glutamate:ferredoxin oxidoreductase (transaminating) | 2 H(+) + 2 reduced ferredoxin + 2-oxoglutarate + L-glutamine zwitterion ⇌ 2 oxidized ferredoxin + 2 L-glutamate | intracellular | 1.4.7.1 | Tmar_0631 or MetaCyc_GHKT_804_MONOMER | -
Ammonia:ferredoxin oxidoreductase | 7 H(+) + nitrite + 6 reduced ferredoxin ⇌ NH4(+) + 6 oxidized ferredoxin + 2 H2O | intracellular | 1.7.7.1 | Tmar_1630 | -
Formamide amidohydrolase | formamide + H2O ⇌ NH4(+) + formate | intracellular | 3.5.1.49 | Tmar_0563 or MetaCyc_GHKT_593_MONOMER or MetaCyc_GHKT_1653_MONOMER | -
L-Glutamate:NADP+ oxidoreductase (deaminating) | H2O + NADP(+) + L-glutamate ⇌ H(+) + NH4(+) + 2-oxoglutarate + NADPH | intracellular | 1.4.1.13, 1.4.1.2, 1.4.1.3, 1.4.1.4 | Tmar_0353 or Tmar_1292 or MetaCyc_GHKT_661_MONOMER | -
L-glutamate:NAD+ oxidoreductase (transaminating) | H(+) + NADH(2-) + 2-oxoglutarate + L-glutamine zwitterion ⇌ NAD(+) + 2 L-glutamate | intracellular | 1.4.1.14 | Tmar_0353 or Tmar_1292 or Tmar_0572 or Tmar_0627 | -
L-Glutamate:NADP+ oxidoreductase (transaminating) | H(+) + 2-oxoglutarate + L-glutamine zwitterion + NADPH ⇌ NADP(+) + 2 L-glutamate | intracellular | 1.4.1.13 | Tmar_0353 or Tmar_1292 or Tmar_0572 or Tmar_0627 or MetaCyc_GHKT_661_MONOMER | -
Nitrite reductase (NAD(P)H) | 5 H(+) + nitrite + 3 NADPH ⇌ NH4(+) + 2 H2O + 3 NADP(+) | intracellular | 1.7.1.4 | Tmar_1630 | -
Carbon-dioxide:ammonia ligase (ADP-forming,carbamate-phosphorylating) | 3 H(+) + carbamoyl phosphate(2-) + 2 ADP + phosphate ⇌ CO(2) + NH4(+) + H2O + 2 ATP | intracellular | 6.3.4.16 | Tmar_1470 or MetaCyc_GHKT_2088_MONOMER or MetaCyc_GHKT_2089_MONOMER | -
carbonate hydro-lyase (carbon-dioxide-forming) | H(+) + bicarbonate ⇌ CO(2) + H2O | intracellular | 1.6.5.4, 4.2.1.1 | - | -
NIRBD-RXN.c | 5 H(+) + 3 NADH(2-) + nitrite ⇌ NH4(+) + 2 H2O + 3 NAD(+) | intracellular | 1.6.6.-, 1.7.1.4 | Tmar_1630 | -
ammonia:ferricytochrome-c oxidoreductase | 6 H(+) + nitrite + 6 ferrocytochrome c ⇌ NH4(+) + 2 H2O + 6 ferricytochrome c | intracellular | 1.7.2.2 | Tmar_1630 | -
nitric-oxide:ferricytochrome-c oxidoreductase | H2O + nitric oxide + ferricytochrome c ⇌ H(+) + nitrite + ferrocytochrome c | intracellular | 1.7.2.1 | Tmar_1506 | -
nitric-oxide:oxidized azurin oxidoreductase | H2O + nitric oxide + an oxidized azurin ⇌ H(+) + nitrite + a reduced azurin | intracellular | 1.7.2.1 | Tmar_1506 | -
Nitrile aminohydrolase | 2 H2O + a nitrile ⇌ NH4(+) + fatty acid anion | intracellular | 3.5.5.1, 3.5.5.2, 3.5.5.5, 3.5.5.7 | MetaCyc_GHKT_833_MONOMER or MetaCyc_GHKT_834_MONOMER | -
ATP:carbamate phosphotransferase | ATP + carbamate ⇌ carbamoyl phosphate(2-) + ADP | intracellular | 2.7.2.2, 6.3.4.16 | Tmar_1470 | -

Subsystem: Nitrogen metabolism